Lactobacillus sakei strain MFPB16A1401 (Tjmoutinho/Lactobacillus): Glyoxylate and dicarboxylate metabolism
Organism: Latilactobacillus sakei
5 reactions and 4 genes.
The model file names no subsystems; reactions are grouped by the subsystem or pathway that their identifiers have in BiGG, VMH, KEGG or MetaCyc, so a group may be only a fragment of its pathway.

reaction | equation | compartment | EC | gene rule | PMID
rxn01280_c: (R)-Glycerate:NAD+ oxidoreductase | NAD + Glycerate ⇌ NADH + H+ + Tartronate semialdehyde | cytosol | 1.1.1.60 | 1599__SBML_DOTFSBML_DOT__peg_._479 or 1599__SBML_DOTFSBML_DOT__peg_._479 | -
rxn01281_c: (R)-Glycerate:NADP+ oxidoreductase | NADP + Glycerate ⇌ NADPH + H+ + Tartronate semialdehyde | cytosol | 1.1.1.60 | 1599__SBML_DOTFSBML_DOT__peg_._479 or 1599__SBML_DOTFSBML_DOT__peg_._479 | -
rxn00908_c: glycine synthase | NAD + Glycine + Tetrahydrofolate ⇌ NADH + CO2 + NH3 + 5-10-Methylenetetrahydrofolate | cytosol | 1.4.4.2, 1.8.1.4, 2.1.2.10 | 1599__SBML_DOTFSBML_DOT__peg_._731 | -
rxn00980_c: 2-Phosphoglycolate phosphohydrolase | H2O + 2-Phosphoglycolate → Phosphate + Glycolate | cytosol | 3.1.3.18 | 1599__SBML_DOTFSBML_DOT__peg_._22 | -
rxn01014_c: hydroxypyruvate carboxy-lyase (glycolaldehyde-forming) | H+ + Hydroxypyruvate ⇌ CO2 + Glycolaldehyde | cytosol | 4.1.1.40 | 1599__SBML_DOTFSBML_DOT__peg_._1275 | -